A KEGG organism pathway
Organism: Pediculus humanus corporis (human body louse) (Eukaryotes > Animals > Insects > other Insecta) (part 5 of 9)
The steps and any description are KEGG's general ones. This genome's genes are matched to them by orthology.

Reaction sequence 74:
2. [Lipoyl-carrier protein E2]-N6-octanoyl-L-lysine <=> Enzyme N6-(dihydrolipoyl)lysine. [Lipoyl-carrier protein E2]-N6-octanoyl-L-lysine + [Fe-S] cluster scaffold protein carrying a [4Fe-4S]2+ cluster + 2 S-Adenosyl-L-methionine + 2 Reduced [2Fe-2S] ferredoxin + 8 H+ <=> Enzyme N6-(dihydrolipoyl)lysine + [Fe-S] cluster scaffold protein + 2 Hydrogen sulfide + 4 Fe2+ + 2 L-Methionine + 2 5'-Deoxyadenosine + 2 Oxidized [2Fe-2S] ferredoxin (R12423, EC 2.8.1.8). Catalysed by lipoyl synthase: Phum_PHUM250990.
3. From the substrate of step 1: Octanoyl-[acp] <=> [Glycine cleavage system H]-N6-octanoyl-L-lysine. Reaction R12428 (Phum_PHUM411880), as in step 1 of reaction sequence 53.
4. [Glycine cleavage system H]-N6-octanoyl-L-lysine <=> Dihydrolipoylprotein. Reaction R12424 (Phum_PHUM250990), as in step 2 of reaction sequence 53.

Reaction sequence 75 (genes listed for only part of it):
1. UDP <=> dUDP. Reaction R02018 (Phum_PHUM350970, Phum_PHUM293080), as in step 7 of reaction sequence 12.
2. dUDP <=> dUTP. Reaction R02331 (Phum_PHUM002520, Phum_PHUM126160, Phum_PHUM280110, Phum_PHUM280220, Phum_PHUM115040), as in step 8 of reaction sequence 12.
3. dUTP <=> dUMP. dUTP + H2O <=> dUMP + Diphosphate (R02100, EC 3.6.1.23). Catalysed by dUTP diphosphatase: Phum_PHUM301390.
4. dUMP <=> dTMP. Reaction R02101 or R06613. No gene is listed for this step.
5. dTMP <=> dTDP. Reaction R02094. No gene is listed for this step.
6. dTDP <=> dTTP. ATP + dTDP <=> ADP + dTTP (R02093, EC 2.7.4.6). Catalysed by nucleoside-diphosphate kinase: Phum_PHUM002520, Phum_PHUM126160, Phum_PHUM280110, Phum_PHUM280220; adenylate/nucleoside-diphosphate kinase: Phum_PHUM115040.

Reaction sequence 76 (genes listed for only part of it):
1. L-Tyrosine <=> 3,4-Dihydroxy-L-phenylalanine. Tetrahydrobiopterin + L-Tyrosine + Oxygen <=> 3,4-Dihydroxy-L-phenylalanine + Dihydrobiopterin + H2O (R01815, EC 1.14.16.2). Catalysed by tyrosine 3-monooxygenase: Phum_PHUM501080.
2. 3,4-Dihydroxy-L-phenylalanine <=> Dopamine. 3,4-Dihydroxy-L-phenylalanine <=> Dopamine + CO2 (R02080, EC 4.1.1.28). Catalysed by aromatic-L-amino-acid/L-tryptophan decarboxylase: Phum_PHUM248840.
3. Dopamine <=> L-Noradrenaline. Dopamine + 2 Ascorbate + Oxygen <=> L-Noradrenaline + 2 Monodehydroascorbate + H2O (R02535, EC 1.14.17.1). Catalysed by dopamine beta-monooxygenase: Phum_PHUM211140.
4. L-Noradrenaline <=> L-Adrenaline. Reaction R02533. No gene is listed for this step.

Reaction sequence 77 (genes listed for only part of it):
1. D-Glucose 1-phosphate <=> UDP-glucose. Reaction R00289 (Phum_PHUM356520), as in step 3 of reaction sequence 50.
2. UDP-glucose <=> Amylose. UDP-glucose + Amylose <=> UDP + Amylose (R00292, EC 2.4.1.11). Catalysed by glycogen synthase: Phum_PHUM235980.
3. From the substrate of step 1: D-Glucose 1-phosphate <=> ADP-glucose. Reaction R00948. No gene is listed for this step.
4. ADP-glucose <=> Amylose. Reaction R02421. No gene is listed for this step.
5. Amylose <=> Starch (R02110, EC 2.4.1.18). Catalysed by 1,4-alpha-glucan branching enzyme: Phum_PHUM033940.

Reaction sequence 78 (genes listed for only part of it):
1. 1D-myo-Inositol 1,3,4,5-tetrakisphosphate <=> 1D-myo-Inositol 1,3,4-trisphosphate. 1D-myo-Inositol 1,3,4,5-tetrakisphosphate + H2O <=> 1D-myo-Inositol 1,3,4-trisphosphate + Orthophosphate (R03430, EC 3.1.3.56). Catalysed by inositol polyphosphate 5-phosphatase INPP5A: Phum_PHUM456270; inositol polyphosphate 5-phosphatase INPP5J/K: Phum_PHUM014890.
2. 1D-myo-Inositol 1,3,4-trisphosphate <=> D-myo-Inositol 3,4-bisphosphate. Reaction R03427. No gene is listed for this step.
3. D-myo-Inositol 3,4-bisphosphate <=> 1D-myo-Inositol 3-phosphate. Reaction R04372. No gene is listed for this step.
4. 1D-myo-Inositol 3-phosphate <=> myo-Inositol. 1D-myo-Inositol 3-phosphate + H2O <=> myo-Inositol + Orthophosphate (R01187, EC 3.1.3.25). Catalysed by myo-inositol-1(or 4)-monophosphatase: Phum_PHUM538560, Phum_PHUM574580.

Reaction sequence 79 (genes listed for only part of it):
1. 1D-myo-Inositol 1,3,4-trisphosphate <=> 1D-myo-Inositol 1,3,4,6-tetrakisphosphate. ATP + 1D-myo-Inositol 1,3,4-trisphosphate <=> ADP + 1D-myo-Inositol 1,3,4,6-tetrakisphosphate (R03429, EC 2.7.1.159). Catalysed by inositol-1,3,4-trisphosphate 5/6-kinase / inositol-tetrakisphosphate 1-kinase: Phum_PHUM230610.
2. 1D-myo-Inositol 1,3,4,6-tetrakisphosphate <=> 1D-myo-Inositol 1,3,4,5,6-pentakisphosphate. ATP + 1D-myo-Inositol 1,3,4,6-tetrakisphosphate <=> ADP + 1D-myo-Inositol 1,3,4,5,6-pentakisphosphate (R03478, EC 2.7.1.140). Catalysed by inositol-polyphosphate multikinase: Phum_PHUM268930.
3. 1D-myo-Inositol 1,3,4,5,6-pentakisphosphate <=> Phytic acid. Reaction R05202. No gene is listed for this step.

Reaction sequence 80 (genes listed for only part of it):
1. L-Tryptophan <=> 5-Hydroxy-L-tryptophan. Tetrahydrobiopterin + L-Tryptophan + Oxygen <=> 5-Hydroxy-L-tryptophan + Dihydrobiopterin + H2O (R01814, EC 1.14.16.4). Catalysed by tryptophan 5-monooxygenase: Phum_PHUM538550.
2. 5-Hydroxy-L-tryptophan <=> Serotonin. 5-Hydroxy-L-tryptophan <=> Serotonin + CO2 (R02701, EC 4.1.1.28). Catalysed by aromatic-L-amino-acid/L-tryptophan decarboxylase: Phum_PHUM248840.
3. Serotonin <=> N-Acetylserotonin. Reaction R02911. No gene is listed for this step.
4. N-Acetylserotonin <=> Melatonin. Reaction R03130. No gene is listed for this step.

Reaction sequence 81 (genes listed for only part of it):
1. Phosphatidate <=> CDP-diacylglycerol. CTP + Phosphatidate <=> Diphosphate + CDP-diacylglycerol (R01799, EC 2.7.7.41). Catalysed by phosphatidate cytidylyltransferase: Phum_PHUM601700.
2. CDP-diacylglycerol <=> Phosphatidylserine. Reaction R01800. No gene is listed for this step.
3. Phosphatidylserine <=> Phosphatidylethanolamine. Phosphatidylserine <=> Phosphatidylethanolamine + CO2 (R02055, EC 4.1.1.65). Catalysed by phosphatidylserine decarboxylase: Phum_PHUM283470.

Further reactions:
  (25R)-3alpha,7alpha,12alpha-Trihydroxy-5beta-cholestan-26-oyl-CoA <=> (25S)-3alpha,7alpha,12alpha-Trihydroxy-5beta-cholestan-26-oyl-CoA (R08734, EC 5.1.99.4). Catalysed by alpha-methylacyl-CoA racemase: Phum_PHUM465360.
  (25R)-3alpha,7alpha-Dihydroxy-5beta-cholestanoyl-CoA <=> (25S)-3alpha,7alpha-Dihydroxy-5beta-cholestanoyl-CoA (R08739, EC 5.1.99.4). Catalysed by alpha-methylacyl-CoA racemase: Phum_PHUM465360.
  5-Dehydroavenasterol <=> Isofucosterol (R07487, EC 1.3.1.21). Catalysed by 7-dehydrocholesterol reductase: Phum_PHUM060150.
  5-Dehydroepisterol <=> 24-Methylenecholesterol (R07492, EC 1.3.1.21). Catalysed by 7-dehydrocholesterol reductase: Phum_PHUM060150.
  (3S)-Citramalyl-CoA <=> Acetyl-CoA + Pyruvate (R00237, EC 4.1.3.25). Catalysed by (S)-citramalyl-CoA lyase: Phum_PHUM125630.
  4,4-Dimethyl-5alpha-cholesta-8,14,24-trien-3beta-ol <=> 14-Demethyllanosterol. 14-Demethyllanosterol + NADP+ <=> 4,4-Dimethyl-5alpha-cholesta-8,14,24-trien-3beta-ol + NADPH + H+ (R05639, EC 1.3.1.70). Catalysed by Delta14-sterol reductase (lamin-B receptor): Phum_PHUM517050.
  7-Dehydrocholesterol <=> Cholesterol. Cholesterol + NAD+ <=> 7-Dehydrocholesterol + NADH + H+ (R01451, EC 1.3.1.21). Catalysed by 7-dehydrocholesterol reductase: Phum_PHUM060150.
  7-Dehydrocholesterol <=> Cholesterol. Cholesterol + NADP+ <=> 7-Dehydrocholesterol + NADPH + H+ (R01456, EC 1.3.1.21). Catalysed by 7-dehydrocholesterol reductase: Phum_PHUM060150.
  OPC8-CoA <=> trans-2-Enoyl-OPC8-CoA. OPC8-CoA + FAD <=> trans-2-Enoyl-OPC8-CoA + FADH2 (R07888, EC 1.3.3.6). Catalysed by acyl-CoA oxidase: Phum_PHUM320080, Phum_PHUM320090, Phum_PHUM617660.
  OPC6-CoA <=> trans-2-Enoyl-OPC6-CoA. OPC6-CoA + FAD <=> trans-2-Enoyl-OPC6-CoA + FADH2 (R07892, EC 1.3.3.6). Catalysed by acyl-CoA oxidase: Phum_PHUM320080, Phum_PHUM320090, Phum_PHUM617660.
  OPC4-CoA <=> trans-2-Enoyl-OPC4-CoA. OPC4-CoA + FAD <=> trans-2-Enoyl-OPC4-CoA + FADH2 (R07896, EC 1.3.3.6). Catalysed by acyl-CoA oxidase: Phum_PHUM320080, Phum_PHUM320090, Phum_PHUM617660.
  4-Coumarate <=> p-Coumaroyl-CoA. ATP + 4-Coumarate + CoA <=> AMP + Diphosphate + p-Coumaroyl-CoA (R01616, EC 6.2.1.12). Catalysed by 4-coumarate--CoA ligase: Phum_PHUM231290, Phum_PHUM420290, Phum_PHUM561170.
  Pyruvate <=> Oxaloacetate. ATP + Pyruvate + HCO3- <=> ADP + Orthophosphate + Oxaloacetate (R00344, EC 6.4.1.1). Catalysed by pyruvate carboxylase: Phum_PHUM604790.
  Citrate <=> Acetyl-CoA. ATP + Citrate + CoA <=> ADP + Orthophosphate + Acetyl-CoA + Oxaloacetate (R00352, EC 2.3.3.8). Catalysed by ATP citrate (pro-S)-lyase: Phum_PHUM337470.
  2-Oxoglutarate <=> L-Glutamate. L-Glutamate + NADP+ + H2O <=> 2-Oxoglutarate + Ammonia + NADPH + H+ (R00248, EC 1.4.1.3). Catalysed by glutamate dehydrogenase (NAD(P)+): Phum_PHUM106580, Phum_PHUM529550.
  D-Erythrose 4-phosphate + Glycerone phosphate <=> Sedoheptulose 1,7-bisphosphate. Sedoheptulose 1,7-bisphosphate <=> Glycerone phosphate + D-Erythrose 4-phosphate (R01829, EC 4.1.2.13). Catalysed by fructose-bisphosphate aldolase, class I: Phum_PHUM609020.
  3-Methyl-2-oxobutanoic acid <=> L-Valine. L-Valine + 2-Oxoglutarate <=> 3-Methyl-2-oxobutanoic acid + L-Glutamate (R01214, EC 2.6.1.42). Catalysed by branched-chain amino acid aminotransferase: Phum_PHUM008320.
  (S)-3-Methyl-2-oxopentanoic acid <=> L-Isoleucine. L-Isoleucine + 2-Oxoglutarate <=> (S)-3-Methyl-2-oxopentanoic acid + L-Glutamate (R02199, EC 2.6.1.42). Catalysed by branched-chain amino acid aminotransferase: Phum_PHUM008320.
  D-Glycerate <=> 2-Phospho-D-glycerate. D-Glycerate + ATP <=> 2-Phospho-D-glycerate + ADP (R08572, EC 2.7.1.165). Catalysed by glycerate 2-kinase: Phum_PHUM611690.
  L-Glutamate <=> L-Glutamyl-tRNA(Glu). tRNA(Glu) + L-Glutamate + ATP <=> L-Glutamyl-tRNA(Glu) + Diphosphate + AMP (R05578, EC 6.1.1.17). Catalysed by glutamyl-tRNA synthetase: Phum_PHUM220800; bifunctional glutamyl/prolyl-tRNA synthetase: Phum_PHUM236660.
  Malonyl-[acp] methyl ester <=> 3-Ketoglutaryl-[acp] methyl ester. Malonyl-[acp] methyl ester + Malonyl-[acyl-carrier protein] <=> 3-Ketoglutaryl-[acp] methyl ester + CO2 + Acyl-carrier protein (R10115, EC 2.3.1.179). Catalysed by 3-oxoacyl-[acyl-carrier-protein] synthase II: Phum_PHUM291700.
  Glutaryl-[acp] methyl ester <=> 3-Ketopimeloyl-[acp] methyl ester. Glutaryl-[acp] methyl ester + Malonyl-[acyl-carrier protein] <=> 3-Ketopimeloyl-[acp] methyl ester + CO2 + Acyl-carrier protein (R10119, EC 2.3.1.179). Catalysed by 3-oxoacyl-[acyl-carrier-protein] synthase II: Phum_PHUM291700.
  Uridine <=> alpha-D-Ribose 1-phosphate. Uridine + Orthophosphate <=> Uracil + alpha-D-Ribose 1-phosphate (R01876, EC 2.4.2.3). Catalysed by uridine phosphorylase: Phum_PHUM411930.
  Riboflavin <=> FMN. ATP + Riboflavin <=> ADP + FMN (R00549, EC 2.7.1.26). Catalysed by riboflavin kinase: Phum_PHUM450170.
  FMN <=> FAD. ATP + FMN <=> Diphosphate + FAD (R00161, EC 2.7.7.2). Catalysed by FAD synthetase: Phum_PHUM024090, Phum_PHUM294370.
  5-Methoxy-2-methyl-3-(all-trans-polyprenyl)benzene-1,4-diol <=> 3-Demethylubiquinol. 5-Methoxy-2-methyl-3-(all-trans-polyprenyl)benzene-1,4-diol + Reduced acceptor + Oxygen <=> 3-Demethylubiquinol + Acceptor + H2O (R12067, EC 1.14.99.60). Catalysed by 3-demethoxyubiquinol 3-hydroxylase: Phum_PHUM477240.
  L-Cystathionine <=> L-Homocysteine. L-Cystathionine + H2O <=> L-Homocysteine + Ammonia + Pyruvate (R01286, EC 4.4.1.13). Catalysed by kynurenine---oxoglutarate transaminase / cysteine-S-conjugate beta-lyase / glutamine---phenylpyruvate transaminase: Phum_PHUM210690.
  Cob(II)yrinate a,c diamide <=> Adenosyl cobyrinate a,c diamide. 2 ATP + 2 Cob(II)yrinate a,c diamide + [Reduced NADPH---hemoprotein reductase] <=> 2 Triphosphate + 2 Adenosyl cobyrinate a,c diamide + [Oxidized NADPH---hemoprotein reductase] (R12184, EC 2.5.1.17). Catalysed by cob(I)alamin adenosyltransferase: Phum_PHUM291710.
  5-Carboxy-2-pentenoyl-CoA <=> (3S)-3-Hydroxyadipyl-CoA. 5-Carboxy-2-pentenoyl-CoA + H2O <=> (3S)-3-Hydroxyadipyl-CoA (R06942, EC 4.2.1.17). Catalysed by enoyl-CoA hydratase: Phum_PHUM328140; enoyl-CoA hydratase / long-chain 3-hydroxyacyl-CoA dehydrogenase: Phum_PHUM238600.
  (3S)-3-Hydroxyadipyl-CoA <=> 3-Oxoadipyl-CoA. (3S)-3-Hydroxyadipyl-CoA + NAD+ <=> 3-Oxoadipyl-CoA + NADH + H+ (R06941, EC 1.1.1.35). Catalysed by 3-hydroxyacyl-CoA dehydrogenase: Phum_PHUM268940.
  L-Tryptophan <=> L-Formylkynurenine. L-Tryptophan + Oxygen <=> L-Formylkynurenine (R00678, EC 1.13.11.11). Catalysed by tryptophan 2,3-dioxygenase: Phum_PHUM065570.
  L-Kynurenine <=> 3-Hydroxy-L-kynurenine. L-Kynurenine + Oxygen + NADPH + H+ <=> 3-Hydroxy-L-kynurenine + NADP+ + H2O (R01960, EC 1.14.13.9). Catalysed by kynurenine 3-monooxygenase: Phum_PHUM441230.
  Nicotinate D-ribonucleotide <=> Deamino-NAD+. ATP + Nicotinate D-ribonucleotide <=> Diphosphate + Deamino-NAD+ (R03005, EC 2.7.7.1, 2.7.7.18). Catalysed by nicotinamide mononucleotide adenylyltransferase: Phum_PHUM457110.
  Deamino-NAD+ <=> NAD+. ATP + Deamino-NAD+ + L-Glutamine + H2O <=> AMP + Diphosphate + NAD+ + L-Glutamate (R00257, EC 6.3.5.1). Catalysed by NAD+ synthase (glutamine-hydrolysing): Phum_PHUM357570.
  D-Fructose 6-phosphate <=> D-Mannose 6-phosphate. D-Mannose 6-phosphate <=> D-Fructose 6-phosphate (R00772, EC 5.3.1.8). Catalysed by mannose-6-phosphate isomerase: Phum_PHUM044270.
  Oxaloacetate <=> L-Aspartate. L-Aspartate + 2-Oxoglutarate <=> Oxaloacetate + L-Glutamate (R00355, EC 2.6.1.1). Catalysed by aspartate aminotransferase, cytoplasmic: Phum_PHUM233500; aspartate aminotransferase, mitochondrial: Phum_PHUM395940.
  Pyruvate <=> L-Alanine. L-Alanine + 2-Oxoglutarate <=> Pyruvate + L-Glutamate (R00258, EC 2.6.1.2). Catalysed by alanine transaminase: Phum_PHUM467330, Phum_PHUM470220.
  7,8-Dihydroneopterin 3'-triphosphate <=> 6-Carboxy-5,6,7,8-tetrahydropterin. 7,8-Dihydroneopterin 3'-triphosphate + H2O <=> 6-Carboxy-5,6,7,8-tetrahydropterin + Acetaldehyde + Triphosphate (R09959, EC 4.1.2.50). Catalysed by 6-pyruvoyltetrahydropterin/6-carboxytetrahydropterin synthase: Phum_PHUM161370.
  L-Gulonate <=> L-Gulono-1,4-lactone. L-Gulono-1,4-lactone + H2O <=> L-Gulonate (R02933, EC 3.1.1.17). Catalysed by gluconolactonase: Phum_PHUM479620, Phum_PHUM584070.
  2-Oxo-3-hydroxy-4-phosphobutanoate <=> O-Phospho-4-hydroxy-L-threonine. O-Phospho-4-hydroxy-L-threonine + 2-Oxoglutarate <=> 2-Oxo-3-hydroxy-4-phosphobutanoate + L-Glutamate (R05085, EC 2.6.1.52). Catalysed by phosphoserine aminotransferase: Phum_PHUM522250.
  Pyridoxine phosphate <=> Pyridoxal phosphate. Pyridoxine phosphate + Oxygen <=> Hydrogen peroxide + Pyridoxal phosphate (R00278, EC 1.4.3.5). Catalysed by pyridoxamine 5'-phosphate oxidase: Phum_PHUM170130.
  Thiamin monophosphate <=> Thiamine. Thiamin monophosphate + H2O <=> Thiamine + Orthophosphate (R02135, EC 3.1.3.1, 3.1.3.2). Catalysed by alkaline phosphatase: Phum_PHUM129510, Phum_PHUM129520, Phum_PHUM193940, Phum_PHUM251300; low molecular weight phosphotyrosine protein phosphatase: Phum_PHUM447820.
  Thiamine <=> Thiamin diphosphate. ATP + Thiamine <=> AMP + Thiamin diphosphate (R00619, EC 2.7.6.2). Catalysed by thiamine pyrophosphokinase: Phum_PHUM522680.
  L-Tryptophan <=> Tryptamine. L-Tryptophan <=> Tryptamine + CO2 (R00685, EC 4.1.1.105, 4.1.1.28). Catalysed by aromatic-L-amino-acid/L-tryptophan decarboxylase: Phum_PHUM248840.
  [Protein]-L-serine + UDP-N-acetyl-D-galactosamine <=> Tn antigen. UDP-N-acetyl-D-galactosamine + [Protein]-L-serine <=> UDP + Tn antigen (R05907, EC 2.4.1.41). Catalysed by polypeptide N-acetylgalactosaminyltransferase: Phum_PHUM055320, Phum_PHUM170220, Phum_PHUM268270, Phum_PHUM401800, Phum_PHUM496390, Phum_PHUM498070, Phum_PHUM590070.
  Tn antigen <=> Thomsen-Friedenreich antigen. UDP-D-galactose + Tn antigen <=> UDP + Thomsen-Friedenreich antigen (R05908, EC 2.4.1.122). Catalysed by glycoprotein-N-acetylgalactosamine 3-beta-galactosyltransferase: Phum_PHUM258020.
  L-Cystathionine <=> L-Cysteine. L-Cystathionine + H2O <=> L-Cysteine + Ammonia + 2-Oxobutanoate (R01001, EC 4.4.1.1). Catalysed by cystathionine gamma-lyase: Phum_PHUM257250.
  N-Acetyl-D-mannosamine 6-phosphate <=> N-Acetylneuraminate 9-phosphate. N-Acetylneuraminate 9-phosphate + Orthophosphate <=> N-Acetyl-D-mannosamine 6-phosphate + Phosphoenolpyruvate + H2O (R04435, EC 2.5.1.56, 2.5.1.57). Catalysed by sialic acid synthase: Phum_PHUM018360.
  N-Acetylneuraminate <=> CMP-N-acetylneuraminate. CTP + N-Acetylneuraminate <=> Diphosphate + CMP-N-acetylneuraminate (R01117, EC 2.7.7.43). Catalysed by N-acylneuraminate/3-deoxy-D-glycero-D-galacto-nononate cytidylyltransferase: Phum_PHUM094730.
  L-Tyrosine <=> Tyramine. L-Tyrosine <=> Tyramine + CO2 (R00736, EC 4.1.1.28). Catalysed by aromatic-L-amino-acid/L-tryptophan decarboxylase: Phum_PHUM248840.
  Ammonia <=> L-Glutamine. ATP + L-Glutamate + Ammonia <=> ADP + Orthophosphate + L-Glutamine (R00253, EC 6.3.1.2). Catalysed by glutamine synthetase: Phum_PHUM009660, Phum_PHUM130940, Phum_PHUM467880.
  Carbamoyl phosphate <=> L-Citrulline. Carbamoyl phosphate + L-Ornithine <=> Orthophosphate + L-Citrulline (R01398, EC 2.1.3.3). Catalysed by ornithine carbamoyltransferase: Phum_PHUM252380.
  (2R)-3-Sulfolactate <=> 3-Sulfopyruvate. (2R)-3-Sulfolactate + NAD+ <=> 3-Sulfopyruvate + NADH + H+ (R07136, EC 1.1.1.37). Catalysed by malate dehydrogenase: Phum_PHUM084760, Phum_PHUM154200; malate dehydrogenase: Phum_PHUM065800, Phum_PHUM127890, Phum_PHUM339790, Phum_PHUM401560, Phum_PHUM590780.
  N-Acetylornithine <=> L-Ornithine. N-Acetylornithine + H2O <=> Acetate + L-Ornithine (R00669, EC 3.5.1.14). Catalysed by aminoacylase: Phum_PHUM047660.
  L-Aspartate <=> beta-Alanine. L-Aspartate <=> beta-Alanine + CO2 (R00489, EC 4.1.1.11, 4.1.1.15). Catalysed by glutamate decarboxylase: Phum_PHUM035540; sulfinoalanine decarboxylase / aspartate 1-decarboxylase: Phum_PHUM157900, Phum_PHUM361020.
  Acetoacetate <=> (R)-3-Hydroxybutanoate. (R)-3-Hydroxybutanoate + NAD+ <=> Acetoacetate + NADH + H+ (R01361, EC 1.1.1.30). Catalysed by 3-hydroxybutyrate dehydrogenase: Phum_PHUM286790, Phum_PHUM492180.
  Spermine <=> 3-Aminopropanal. Spermine + Oxygen + H2O <=> Spermidine + 3-Aminopropanal + Hydrogen peroxide (R09076, EC 1.5.3.16). Catalysed by spermine oxidase: Phum_PHUM248850.
  3-Aminopropanal <=> beta-Alanine. 3-Aminopropanal + NAD+ + H2O <=> beta-Alanine + NADH + H+ (R00904, EC 1.2.1.3). Catalysed by aldehyde dehydrogenase (NAD+): Phum_PHUM222120, Phum_PHUM307790; aldehyde dehydrogenase family 7 member A1: Phum_PHUM233600.
  N-Acetyl-alpha-D-galactosamine 1-phosphate <=> UDP-N-acetyl-D-galactosamine. UTP + N-Acetyl-alpha-D-galactosamine 1-phosphate <=> Diphosphate + UDP-N-acetyl-D-galactosamine (R10183, EC 2.7.7.83). Catalysed by UDP-N-acetylglucosamine/UDP-N-acetylgalactosamine diphosphorylase: Phum_PHUM434950.
  Androstenedione <=> Testosterone. Testosterone + NAD+ <=> Androstenedione + NADH + H+ (R01836, EC 1.1.1.239). Catalysed by 17beta-estradiol 17-dehydrogenase / 3alpha(17beta)-hydroxysteroid dehydrogenase (NAD+) / 3-oxoacyl-[acyl-carrier protein] reductase alpha subunit: Phum_PHUM105710.
  Testosterone <=> Dihydrotestosterone. Dihydrotestosterone + NADP+ <=> Testosterone + NADPH + H+ (R02497, EC 1.3.1.22). Catalysed by 3-oxo-5-alpha-steroid 4-dehydrogenase 3 / polyprenol reductase: Phum_PHUM087110.
  N4-Acetylaminobutanal <=> 4-Acetamidobutanoate. N4-Acetylaminobutanal + NAD+ + H2O <=> 4-Acetamidobutanoate + NADH + H+ (R05050, EC 1.2.1.3). Catalysed by aldehyde dehydrogenase (NAD+): Phum_PHUM222120, Phum_PHUM307790; aldehyde dehydrogenase family 7 member A1: Phum_PHUM233600.
  (S)-Malate <=> Pyruvate + CO2. (S)-Malate + NADP+ <=> Pyruvate + CO2 + NADPH + H+ (R00216, EC 1.1.1.40). Catalysed by malate dehydrogenase (oxaloacetate-decarboxylating)(NADP+): Phum_PHUM268250.
  Sulfate <=> Adenylyl sulfate. ATP + Sulfate <=> Diphosphate + Adenylyl sulfate (R00529, EC 2.7.7.4). Catalysed by 3'-phosphoadenosine 5'-phosphosulfate synthase: Phum_PHUM601270.
  Adenylyl sulfate <=> 3'-Phosphoadenylyl sulfate. ATP + Adenylyl sulfate <=> ADP + 3'-Phosphoadenylyl sulfate (R00509, EC 2.7.1.25). Catalysed by 3'-phosphoadenosine 5'-phosphosulfate synthase: Phum_PHUM601270.
  2,5-Dioxopentanoate <=> 2-Oxoglutarate. 2,5-Dioxopentanoate + NADP+ + H2O <=> 2-Oxoglutarate + NADPH + H+ (R00264, EC 1.2.1.3). Catalysed by aldehyde dehydrogenase (NAD+): Phum_PHUM222120, Phum_PHUM307790.
  Phenylpyruvate <=> L-Phenylalanine. L-Phenylalanine + 2-Oxoglutarate <=> Phenylpyruvate + L-Glutamate (R00694, EC 2.6.1.1, 2.6.1.5). Catalysed by tyrosine aminotransferase: Phum_PHUM509510; aspartate aminotransferase, cytoplasmic: Phum_PHUM233500; aspartate aminotransferase, mitochondrial: Phum_PHUM395940.
  L-Glutamate 5-semialdehyde <=> L-Glutamate. L-Glutamate 5-semialdehyde + NADP+ + H2O <=> L-Glutamate + NADPH + H+ (R13148, EC 1.2.1.88). Catalysed by 1-pyrroline-5-carboxylate dehydrogenase: Phum_PHUM048020.
  Sarcosine <=> Glycine. Sarcosine + Tetrahydrofolate + Electron-transferring flavoprotein <=> Glycine + 5,10-Methylenetetrahydrofolate + Reduced electron-transferring flavoprotein (R00611, EC 1.5.8.3). Catalysed by sarcosine dehydrogenase: Phum_PHUM213030.
  D-Mannose 6-phosphate <=> 3-Deoxy-D-glycero-D-galacto-non-2-ulopyranosonate 9-phosphate. Phosphoenolpyruvate + D-Mannose 6-phosphate + H2O <=> 3-Deoxy-D-glycero-D-galacto-non-2-ulopyranosonate 9-phosphate + Orthophosphate (R11439, EC 2.5.1.132). Catalysed by sialic acid synthase: Phum_PHUM018360.
  3-Deoxy-D-glycero-D-galacto-non-2-ulopyranosonate <=> CMP-3-deoxy-D-glycero-D-galacto-non-2-ulopyranosonate. CTP + 3-Deoxy-D-glycero-D-galacto-non-2-ulopyranosonate <=> Diphosphate + CMP-3-deoxy-D-glycero-D-galacto-non-2-ulopyranosonate (R11441, EC 2.7.7.92). Catalysed by N-acylneuraminate/3-deoxy-D-glycero-D-galacto-nononate cytidylyltransferase: Phum_PHUM094730.
  UDP-glucuronate <=> UDP-D-xylose. UDP-glucuronate <=> UDP-D-xylose + CO2 (R01384, EC 4.1.1.35). Catalysed by UDP-glucuronate decarboxylase: Phum_PHUM165680.
  myo-Inositol <=> D-Glucuronate. myo-Inositol + Oxygen <=> D-Glucuronate + H2O (R01184, EC 1.13.99.1). Catalysed by inositol oxygenase: Phum_PHUM564510.
  N-Acetyl-D-glucosamine <=> N-Acetyl-D-glucosamine 6-phosphate. ATP + N-Acetyl-D-glucosamine <=> ADP + N-Acetyl-D-glucosamine 6-phosphate (R01201, EC 2.7.1.59). Catalysed by N-acetylglucosamine kinase: Phum_PHUM228500.
  N-Acylsphingosine <=> Glucosylceramide. UDP-glucose + N-Acylsphingosine <=> UDP + Glucosylceramide (R01497, EC 2.4.1.80). Catalysed by ceramide glucosyltransferase: Phum_PHUM522690.
  Betaine aldehyde <=> Betaine. Betaine aldehyde + NAD+ + H2O <=> Betaine + NADH + 2 H+ (R02565, EC 1.2.1.8). Catalysed by aldehyde dehydrogenase family 7 member A1: Phum_PHUM233600.
  Betaine aldehyde <=> Betaine. Betaine aldehyde + NADP+ + H2O <=> Betaine + NADPH + 2 H+ (R02566, EC 1.2.1.8). Catalysed by aldehyde dehydrogenase family 7 member A1: Phum_PHUM233600.
  Lactosylceramide <=> Globotriaosylceramide. UDP-D-galactose + Lactosylceramide <=> UDP + Globotriaosylceramide (R05960, EC 2.4.1.228). Catalysed by lactosylceramide 4-alpha-galactosyltransferase: Phum_PHUM591580.
  Lc3Cer <=> Lc4Cer. UDP-D-galactose + Lc3Cer <=> UDP + Lc4Cer (R06006, EC 2.4.1.86). Catalysed by beta-1,3-galactosyltransferase 1: Phum_PHUM029810.
  Hexadecanoic acid <=> Palmitoyl-CoA. ATP + Hexadecanoic acid + CoA <=> AMP + Palmitoyl-CoA + Diphosphate (R01280, EC 6.2.1.3). Catalysed by long-chain-fatty-acid---CoA ligase: Phum_PHUM190000, Phum_PHUM509490; long-chain-fatty-acid---CoA ligase: Phum_PHUM039170.
  Ubiquinone + NADH + H+ => Ubiquinol + NAD+. Ubiquinone + NADH + H+ + 4 H+ <=> Ubiquinol + NAD+ + 4 H+ (R11945, EC 7.1.1.2). Catalysed by NADH dehydrogenase (ubiquinone) Fe-S protein 1: Phum_PHUM128410; NADH dehydrogenase (ubiquinone) Fe-S protein 2: Phum_PHUM399580; NADH dehydrogenase (ubiquinone) Fe-S protein 3: Phum_PHUM564490; NADH dehydrogenase (ubiquinone) Fe-S protein 7: Phum_PHUM387810; NADH dehydrogenase (ubiquinone) Fe-S protein 8: Phum_PHUM317190; NADH dehydrogenase (ubiquinone) flavoprotein 1: Phum_PHUM463680; NADH dehydrogenase (ubiquinone) flavoprotein 2: Phum_PHUM140110.
  Ubiquinone + Succinate <=> Ubiquinol + Fumarate (R13223, EC 1.3.5.1). Catalysed by succinate dehydrogenase (ubiquinone) flavoprotein subunit: Phum_PHUM530140; succinate dehydrogenase (ubiquinone) iron-sulfur subunit: Phum_PHUM612230.
  D-Ribose 5-phosphate <=> 5-Phospho-alpha-D-ribose 1-diphosphate. ATP + D-Ribose 5-phosphate <=> AMP + 5-Phospho-alpha-D-ribose 1-diphosphate (R01049, EC 2.7.6.1). Catalysed by ribose-phosphate pyrophosphokinase: Phum_PHUM581640.
  (Glc)3 (GlcNAc)2 (Man)9 (PP-Dol)1 + Protein asparagine <=> Dolichyl diphosphate + (Glc)3 (GlcNAc)2 (Man)9 (Asn)1. Protein asparagine + G00008 <=> Dolichyl diphosphate + G00009 (R05976, EC 2.4.99.18). Catalysed by dolichyl-diphosphooligosaccharide---protein glycosyltransferase: Phum_PHUM075020, Phum_PHUM459530; dolichyl-diphosphooligosaccharide---protein glycosyltransferase subunit 1 (ribophorin I): Phum_PHUM215320; dolichyl-diphosphooligosaccharide---protein glycosyltransferase subunit 2 (ribophorin II): Phum_PHUM617280; dolichyl-diphosphooligosaccharide---protein glycosyltransferase subunit DAD1/OST2: Phum_PHUM477820; dolichyl-diphosphooligosaccharide---protein glycosyltransferase subunit DDOST/WBP1: Phum_PHUM170140.
  Malonyl-[acyl-carrier protein] + Hexadecanoyl-[acp] <=> 3-Oxostearoyl-[acp]. Hexadecanoyl-[acp] + Malonyl-[acyl-carrier protein] <=> 3-Oxostearoyl-[acp] + Acyl-carrier protein + CO2 (R07762, EC 2.3.1.179, 2.3.1.199). Catalysed by 3-oxoacyl-[acyl-carrier-protein] synthase II: Phum_PHUM291700; elongation of very long chain fatty acids protein 6: Phum_PHUM601890.
  Tetradecanoyl-[acp] <=> Tetradecanoic acid. Tetradecanoyl-[acp] + H2O <=> Acyl-carrier protein + Tetradecanoic acid (R08159, EC 3.1.2.14). Catalysed by fatty acid synthase, animal type: Phum_PHUM080440, Phum_PHUM448390, Phum_PHUM565830.
  Hexadecanoyl-[acp] <=> Hexadecanoic acid. Hexadecanoyl-[acp] + H2O <=> Acyl-carrier protein + Hexadecanoic acid (R01706, EC 2.3.1.85). Catalysed by fatty acid synthase, animal type: Phum_PHUM080440, Phum_PHUM448390, Phum_PHUM565830.
  Hexadecanoic acid <=> Palmitoyl-CoA. Palmitoyl-CoA + H2O <=> CoA + Hexadecanoic acid (R01274, EC 3.1.2.22). Catalysed by palmitoyl-protein thioesterase: Phum_PHUM164350, Phum_PHUM566810.
  Palmitoyl-CoA + Retinol <=> CoA + Retinyl palmitate (R02367, EC 2.3.1.76). Catalysed by diacylglycerol O-acyltransferase 1: Phum_PHUM464830.
  Retinol <=> Retinal. Retinol + NAD+ <=> Retinal + NADH + H+ (R02124, EC 1.1.1.1, 1.1.1.105). Catalysed by S-(hydroxymethyl)glutathione dehydrogenase / alcohol dehydrogenase: Phum_PHUM451780; all-trans-retinol dehydrogenase (NAD+): Phum_PHUM376560, Phum_PHUM376670, Phum_PHUM399690, Phum_PHUM616080, Phum_PHUM616090, Phum_PHUM617650.
  Links Retinol and Retinyl ester. Acyl-CoA + Retinol <=> CoA + Retinyl ester (R02366, EC 2.3.1.76). Catalysed by diacylglycerol O-acyltransferase 1: Phum_PHUM464830.
  11-cis-Retinol <=> 11-cis-Retinyl palmitate. Palmitoyl-CoA + 11-cis-Retinol <=> CoA + 11-cis-Retinyl palmitate (R08381, EC 2.3.1.76). Catalysed by diacylglycerol O-acyltransferase 1: Phum_PHUM464830.
  Retinol <=> Retinal. Retinol + NADP+ <=> Retinal + NADPH + H+ (R08379, EC 1.1.1.300). Catalysed by dehydrogenase/reductase SDR family member 4: Phum_PHUM009820; retinol dehydrogenase 12: Phum_PHUM112910, Phum_PHUM490670; retinol dehydrogenase 13: Phum_PHUM452480.
  CoA <=> Acyl-carrier protein. CoA + Apo-[acyl-carrier protein] <=> Adenosine 3',5'-bisphosphate + Acyl-carrier protein (R01625, EC 2.7.8.-). Catalysed by 4'-phosphopantetheinyl transferase: Phum_PHUM259610.
  Acetyl-CoA <=> Malonyl-CoA. Malonyl-CoA <=> Acetyl-CoA + CO2 (R00233, EC 4.1.1.9). Catalysed by malonyl-CoA decarboxylase: Phum_PHUM479110.
  Malonyl-CoA <=> Very-long-chain 3-oxoacyl-CoA. Very-long-chain acyl-CoA + Malonyl-CoA <=> Very-long-chain 3-oxoacyl-CoA + CO2 + CoA (R10825, EC 2.3.1.199). Catalysed by elongation of very long chain fatty acids protein 6: Phum_PHUM601890; elongation of very long chain fatty acids protein 4: Phum_PHUM336650, Phum_PHUM432430; elongation of very long chain fatty acids protein 7: Phum_PHUM047320, Phum_PHUM047430, Phum_PHUM381320, Phum_PHUM381330, Phum_PHUM576950.
  Acetoacetyl-CoA <=> Acetoacetate. Succinyl-CoA + Acetoacetate <=> Succinate + Acetoacetyl-CoA (R00410, EC 2.8.3.5). Catalysed by 3-oxoacid CoA-transferase: Phum_PHUM307460.
  Cholesterol <=> 7-Dehydrocholesterol. Cholesterol + Oxygen + NADH + H+ <=> 7-Dehydrocholesterol + NAD+ + 2 H2O (R11007, EC 1.14.19.21). Catalysed by cholesterol 7-desaturase: Phum_PHUM458690.
  Cholesterol <=> 7-Dehydrocholesterol. Cholesterol + Oxygen + NADPH + H+ <=> 7-Dehydrocholesterol + NADP+ + 2 H2O (R11008, EC 1.14.19.21). Catalysed by cholesterol 7-desaturase: Phum_PHUM458690.
  Carnosine <=> beta-Alanyl-N(pi)-methyl-L-histidine. S-Adenosyl-L-methionine + Carnosine <=> S-Adenosyl-L-homocysteine + beta-Alanyl-N(pi)-methyl-L-histidine (R02144, EC 2.1.1.22). Catalysed by carnosine N-methyltransferase: Phum_PHUM527210.
  beta-Alanine <=> Carnosine. Carnosine + H2O <=> beta-Alanine + L-Histidine (R01166, EC 3.4.13.18). Catalysed by cytosolic nonspecific dipeptidase: Phum_PHUM537060.
  3-Oxopropanoate <=> beta-Alanine. beta-Alanine + 2-Oxoglutarate <=> 3-Oxopropanoate + L-Glutamate (R00908, EC 2.6.1.19). Catalysed by 4-aminobutyrate aminotransferase / (S)-3-amino-2-methylpropionate transaminase: Phum_PHUM320310.
  Propanoyl-CoA <=> (S)-Methylmalonyl-CoA. (S)-Methylmalonyl-CoA <=> Propanoyl-CoA + CO2 (R00923, EC 4.1.1.-). Catalysed by ethylmalonyl-CoA/methylmalonyl-CoA decarboxylase: Phum_PHUM171680.
  Methylmalonate <=> (R)-Methylmalonyl-CoA. Methylmalonate + CoA + ATP <=> (R)-Methylmalonyl-CoA + AMP + Diphosphate (R03383, EC 6.2.1.-). Catalysed by malonyl-CoA/methylmalonyl-CoA synthetase: Phum_PHUM550040.
  Propanoyl-CoA <=> 2-Methylacetoacetyl-CoA. Propanoyl-CoA + Acetyl-CoA <=> CoA + 2-Methylacetoacetyl-CoA (R00927, EC 2.3.1.16). Catalysed by acetyl-CoA acyltransferase 2: Phum_PHUM043260; acetyl-CoA acyltransferase: Phum_PHUM204290.

The pathway described above: Metabolic pathways - Pediculus humanus corporis (human body louse)
KEGG pathway phu01100
